One subsystem of SRR9275369.asm1 (Gibbons-Lab/2021_microbiome_course_data), a genome-scale metabolic model of an organism or community that the file does not name: 13 reactions and 12 genes.
The model file names no subsystems; reactions are grouped by the subsystem or pathway that their identifiers have in BiGG, VMH, KEGG or MetaCyc, so a group may be only a fragment of its pathway.

1. Folate reductase, EC 1.5.1.3
   Folate + NADPH + H+ -> 7,8-Dihydrofolate + NADP+  (cytosol)
   Genes: k141_51_133
   Rhea 31103, 31104; KEGG R02236; MetaNetX MNXR97400

2. Formate-tetrahydrofolate ligase, EC 6.3.4.3
   ATP + Formate + 5,6,7,8-Tetrahydrofolate -> 10-Formyltetrahydrofolate + ADP + Phosphate  (cytosol)
   Genes: k141_53_19 or k141_55_21
   Rhea 20221, 20222; KEGG R00943; MetaNetX MNXR99672

3. Methenyltetrahydrofolate cyclohydrolase, EC 1.5.1.15, 3.5.4.9
   H2O + 5,10-Methenyltetrahydrofolate <-> 10-Formyltetrahydrofolate + H+  (cytosol)
   Genes: k141_53_19 or k141_55_21
   Rhea 23700, 23701; KEGG R01655; MetaNetX MNXR101748

4. Glycine Cleavage System, EC 1.4.4.2, 1.8.1.4, 2.1.2.10
   Glycine + NAD+ + 5,6,7,8-Tetrahydrofolate -> CO2 + 5,10-Methylenetetrahydrofolate + NADH + Ammonium  (cytosol)
   Genes: k141_21_18 or (k141_21_18 and k141_48_169)
   Rhea 27758, 27759; KEGG R01221; MetaNetX MNXR100330

5. Methylenetetrahydrofolate dehydrogenase (NADP), EC 1.5.1.5
   5,10-Methylenetetrahydrofolate + NADP+ <-> 5,10-Methenyltetrahydrofolate + NADPH  (cytosol)
   Genes: k141_53_19 or k141_55_21
   Rhea 22812, 22813; KEGG R01220; MetaNetX MNXR101749

6. Methenyltetrahydrofolate cyclohydrolase, EC 1.5.1.15, 3.5.4.9
   H2O + 5,10-Methenyltetrahydrofolate -> 10-Formyltetrahydrofolate + H+  (cytosol)
   Genes: k141_53_19
   Rhea 23700, 23701; KEGG R01655; MetaNetX MNXR101748

7. Tetrahydrofolate aminomethyltransferase, EC 2.1.2.10
   H2O + 5,10-Methenyltetrahydrofolate -> 5-Formyltetrahydrofolate + H+  (cytosol)
   Genes: k141_48_116
   Rhea 34767, 34768; KEGG R02300; MetaNetX MNXR99614

8. 5 formethyltetrahydrofolate cyclo ligase, EC 6.3.3.2
   5-Formyltetrahydrofolate + ATP -> ADP + 5,10-Methenyltetrahydrofolate + Phosphate  (cytosol)
   Genes: k141_51_36
   Rhea 10488, 10489; KEGG R02301; MetaNetX MNXR99668

9. Methylenetetrahydrofolate dehydrogenase  NAD, EC 1.5.1.15
   5,10-Methylenetetrahydrofolate + NAD+ -> 5,10-Methenyltetrahydrofolate + NADH  (cytosol)
   Genes: k141_53_19
   Rhea 22892, 22893; KEGG R01218; MetaNetX MNXR101750

10. 5,10-methylenetetrahydrofolate reductase (NADH), EC 1.5.1.20
   2 H+ + 5,10-Methylenetetrahydrofolate + NADH -> 5-Methyltetrahydrofolate + NAD+  (cytosol)
   Genes: k141_53_108
   Rhea 19821, 19822; KEGG R07168; MetaNetX MNXR101751

11. 5 10 methylenetetrahydrofolatereductase  NADPH, EC 1.5.1.20
   2 H+ + 5,10-Methylenetetrahydrofolate + NADPH -> 5-Methyltetrahydrofolate + NADP+  (cytosol)
   Genes: k141_24_132 or k141_53_108
   Rhea 19817, 19818; KEGG R01224; MetaNetX MNXR101752

12. 2-amino-4-hydroxy-6-hydroxymethyldihydropteridine diphosphokinase
   2 Amino 4 hydroxy 6 hydroxymethyl 7 8 dihydropteridine + ATP -> 2 Amino 4 hydroxy 6 hydroxymethyl 7 8 dihydropteridine diphosphate + AMP + H+  (cytosol)
   Genes: k141_51_144 or k141_51_146
   MetaNetX MNXR138523

13. Dihydropteroate synthase, EC 2.5.1.15
   2 Amino 4 hydroxy 6 hydroxymethyl 7 8 dihydropteridine diphosphate + 4-Aminobenzoate -> Dihydropteroate + Diphosphate  (cytosol)
   Genes: k141_51_145
   MetaNetX MNXR143108

Genes: k141_51_145, k141_51_133, k141_51_36, k141_53_19, k141_55_21, k141_21_18, k141_48_169, k141_51_144, k141_51_146, k141_53_108, k141_24_132, k141_48_116

Subsystem: Folate Metabolism